model (aimeepotter/Gc_GENRE_2022): Reactions with no subsystem
Organism: an organism or community that the file does not name
29 reactions and 29 genes.

reaction | equation | compartment | EC | gene rule | PMID
GLUDy1 | 2-Oxoglutarate + H + Nicotinamide-adenine-dinucleotide-phosphate--reduced + Ammonium => L-Glutamate + H2O + Nicotinamide-adenine-dinucleotide-phosphate | cytosol | - | NGO1358 | -
biomass | 0.000223 10-Formyltetrahydrofolate [cytosol] + 0.000223 2-Octaprenyl-6-hydroxyphenol [cytosol] + 0.801362 L-Alanine [cytosol] + 0.000223 S-Adenosyl-L-methionine [cytosol] + 0.326224 L-Arginine [cytosol] + 0.25161 L-Asparagine [cytosol] + 0.328506 L-Aspartate [cytosol] + 52.84 ATP [cytosol] + 0.004737 Calcium [cytosol] + 0.004737 Chloride [cytosol] + 0.000576 Coenzyme-A [cytosol] + 0.003158 Co2 [cytosol] + 0.112753 CTP [cytosol] + 0.003158 Cu2 [cytosol] + 0.0606916 L-Cysteine [cytosol] + 0.019366 dATP [cytosol] + 0.0205434 dCTP [cytosol] + 0.0205434 dGTP [cytosol] + 0.019366 dTTP [cytosol] + 0.000223 Flavin-adenine-dinucleotide-oxidized [cytosol] + 0.007106 Fe2 [cytosol] + 0.007106 Fe3 [cytosol] + 0.246224 L-Glutamine [cytosol] + 0.417927 L-Glutamate [cytosol] + 0.632003 Glycine [cytosol] + 0.112753 GTP [cytosol] + 0.101131 L-Histidine [cytosol] + 0.2919 L-Isoleucine [cytosol] + 0.1776 potassium [cytosol] + 0.472627 L-Leucine [cytosol] + 0.0129924 los_GC [cytosol] + 0.351058 L-Lysine [cytosol] + 0.102311 L-Methionine [cytosol] + 0.007895 magnesium [cytosol] + 0.000223 5-10-Methylenetetrahydrofolate [cytosol] + 0.003158 Mn2 [cytosol] + 0.003158 Molybdate-MoO4 [cytosol] + 0.008334 three-linked-disacharide-tetrapeptide-murein-units-uncrosslinked-middle-of-chain-O-acytelated [periplasm] + 0.005556 three-disacharide-linked-murein-units-tetrapeptide-crosslinked-tetrapeptide-A2pm-D-ala--tetrapeptide-corsslinked-tetrapeptide-A2pm-D-ala--middle-of-chain-O_acytelated [periplasm] + 0.001831 Nicotinamide-adenine-dinucleotide [cytosol] + 0.000447 Nicotinamide-adenine-dinucleotide-phosphate [cytosol] + 0.11843 Ammonium [cytosol] + 0.000503555 1-2-didodecanoyl-sn-glycerol-3-phosphate [periplasm] + 0.000371732 1-2-ditetradec-7-enoyl-sn-glycerol-3-phosphate [periplasm] + 0.00207597 1-2-dihexadecanoyl-sn-glycerol-3-phosphate [periplasm] + 0.00564538 1-2-dihexadec-trans-9-enoyl-sn-glycerol-3-phosphate [periplasm] + 0.000290081 1-2-dioctadecanoyl-sn-glycerol-3-phosphate [periplasm] + 0.00216477 1-2-dioctadec-7-enoyl-sn-glycerol-3-phosphate [periplasm] + 0.00234346 phosphatidylethanolamine-didodecanoyl-n-C120 [periplasm] + 0.00255983 phosphatidylethanolamine-ditetradecanoyl-n-C140 [periplasm] + 0.00821978 phosphatidylethanolamine-ditetradec-7-enoyl-n-C141 [periplasm] + 0.0557488 phosphatidylethanolamine-dihexadecanoyl-n-C160 [periplasm] + 0.0255682 Phosphatidylethanolamine (dihexadec-9enoyl, n-C16:1) [periplasm] + 0.00137835 phosphatidylethanolamine-dioctadecanoyl-n-C180 [periplasm] + 0.0102822 phosphatidylethanolamine-dioctadec-7-enoyl-n-C181 [periplasm] + 0.000703621 Phosphatidylglycerol-didodecanoyl-n-C120 [periplasm] + 3.03208e-05 Phosphatidylglycerol-ditetradecanoyl-n-C140 [periplasm] + 0.00290596 Phosphatidylglycerol-ditetradec-7-enoyl-n-C141 [periplasm] + 0.0122304 Phosphatidylglycerol-dihexadecanoyl-n-C160 [periplasm] + 0.00862596 Phosphatidylglycerol-1-hexadec-trans-9-enoyl-2-octadeca-cis-7-enoyl-n-161a [periplasm] + 0.000418945 Phosphatidylglycerol-dioctadecanoyl-n-C180 [periplasm] + 0.00312454 Phosphatidylglycerol-dioctadec-7-enoyl-n-C181 [periplasm] + 0.199025 L-Phenylalanine [cytosol] + 0.000223 Protoheme [cytosol] + 0.24645 L-Proline [cytosol] + 0.000223 Pyridoxal-5-phosphate [cytosol] + 0.000223 Riboflavin [cytosol] + 0.298519 L-Serine [cytosol] + 0.000223 Siroheme [cytosol] + 0.003948 Sulfate [cytosol] + 0.000223 5-6-7-8-Tetrahydrofolate [cytosol] + 0.000223 Thiamine-diphosphate [cytosol] + 0.289017 L-Threonine [cytosol] + 0.0689481 L-Tryptophan [cytosol] + 0.14273 L-Tyrosine [cytosol] + 5.5e-05 Undecaprenyl-diphosphate [cytosol] + 0.108889 UTP [cytosol] + 0.43927 L-Valine [cytosol] + 0.003158 Zinc [cytosol] => 52.84 ADP [cytosol] + Biomass: total [cytosol] + 52.84 H [cytosol] + 52.84 Phosphate [cytosol] | several | - | - | -
GNAT1 | heptosyl-heptosyl-kdo2-lipidA + UDP-N-acetyl-D-glucosamine => glcNAc-heptosyl-heptosyl-kdo2-lipidA + UDP | cytosol | - | NGO1354 | -
GNAT2 | galactosyl-inner-core-oligosaccharide-lipid-A, also mature lps, immunotype 8 + UDP-N-acetyl-D-glucosamine => glcNAc-galactosyl-inner-core-oligosaccharide-lipid-A + UDP | cytosol | - | NGO2158 | -
GALT2 | glcNAc-galactosyl-inner-core-oligosaccharide-lipid-A + UDPgalactose => H + los_GC + UDP | cytosol | - | NGO2156 | -
MDDCP6pp | 3 H2O + three-linked-disacharide-pentapeptide-murein-units-uncrosslinked-middle-of-chain => 3 D-Alanine + three-linked-disacharide-tetrapeptide-murein-units-uncrosslinked-middle-of-chain | periplasm | - | NGO0327 or NGO0107 or NGO0443 | -
PGMT1 | D-Glucose-6-phosphate => D-Glucose-1-phosphate | cytosol | - | NGO0375 | -
T2HDECI | cis-hexadec-9-enoyl-acyl-carrier-protein-n-C161 => trans-hexadec-9-enoyl-acyl-carrier-protein-n-C161 | cytosol | - | NGO1802 | -
AGPAT161a | 1-hexadec-trans-9-enoyl-sn-glycerol-3-phosphate + trans-hexadec-9-enoyl-acyl-carrier-protein-n-C161 => acyl-carrier-protein + 1-2-dihexadec-trans-9-enoyl-sn-glycerol-3-phosphate | cytosol | - | NGO2069 or NGO0611 | -
DASYN161a | CTP + H + 1-2-dihexadec-trans-9-enoyl-sn-glycerol-3-phosphate => cdp-1-hexadec-trans-9-enoyl-2-octadeca-cis-7-enoyl-sn-glycerol + Diphosphate | cytosol | - | NGO1798 | -
PGSA161a | cdp-1-hexadec-trans-9-enoyl-2-octadeca-cis-7-enoyl-sn-glycerol + Glycerol-3-phosphate => CMP + H + Phosphatidylglycerophosphate-1-hexadec-trans-9-enoyl-2-octadeca-cis-7-enoyl-n-161a | cytosol | - | NGO1247 | -
PGPP161a | H2O + Phosphatidylglycerophosphate-1-hexadec-trans-9-enoyl-2-octadeca-cis-7-enoyl-n-161a => Phosphatidylglycerol-1-hexadec-trans-9-enoyl-2-octadeca-cis-7-enoyl-n-161a + Phosphate | cytosol | - | NGO1574 | -
PSSA161a | cdp-1-hexadec-trans-9-enoyl-2-octadeca-cis-7-enoyl-sn-glycerol + L-Serine => CMP + H + Phosphatidylserine (dihexadec-9-enoyl, n-C16:1) | cytosol | - | NGO0586 | -
PSD161a | H + Phosphatidylserine (dihexadec-9-enoyl, n-C16:1) => CO2 + Phosphatidylethanolamine (dihexadec-9enoyl, n-C16:1) | cytosol | - | NGO1206 | -
G3PAT161ab | Glycerol-3-phosphate + trans-hexadec-9-enoyl-acyl-carrier-protein-n-C161 => 1-hexadec-trans-9-enoyl-sn-glycerol-3-phosphate + acyl-carrier-protein | cytosol | - | Orphan | -
T2MRSI | trans-Tetradec-2-enoyl-acyl-carrier-protein => cis-Tetradec-3-enoyl-acyl-carrier-protein | cytosol | - | NGO1804 | -
3OAS161a | cis-Tetradec-3-enoyl-acyl-carrier-protein + H + Malonyl-acyl-carrier-protein => 3-oxo-cis-palm-5-eoyl-acyl-carrier-protein + acyl-carrier-protein + CO2 | cytosol | - | NGO1763 | -
3OAR161x | 3-oxo-cis-palm-5-eoyl-acyl-carrier-protein + H + Nicotinamide-adenine-dinucleotide-phosphate--reduced => 3hcpalm5eACP + Nicotinamide-adenine-dinucleotide-phosphate | cytosol | - | NGO2163 or NGO2163 | -
3HAD161x | 3hcpalm5eACP => H2O + Abbreviated name t3c5palmeACP_c trans-3-cis-5-palmitoleoyl-acyl-carrier-protein t3c5palmeACP_c trans-3-cis-5-palmitoleoyl-acyl-carrier-protein Name: Full name, dtype: object | cytosol | - | NGO1804 | -
EAR161a | H + Nicotinamide-adenine-dinucleotide--reduced + Abbreviated name t3c5palmeACP_c trans-3-cis-5-palmitoleoyl-acyl-carrier-protein t3c5palmeACP_c trans-3-cis-5-palmitoleoyl-acyl-carrier-protein Name: Full name, dtype: object => cis-hexadec-5-enoyl-acyl-carrier-protein-n-C161 + Nicotinamide-adenine-dinucleotide | cytosol | - | NGO1666 | -
3OAS181a | cis-hexadec-5-enoyl-acyl-carrier-protein-n-C161 + H + Malonyl-acyl-carrier-protein => 3-oxo-cis-vacc-7-enoyl-acyl-carrier-protein + acyl-carrier-protein + CO2 | cytosol | - | NGO1763 | -
3OAR181x | 3-oxo-cis-vacc-7-enoyl-acyl-carrier-protein + H + Nicotinamide-adenine-dinucleotide-phosphate--reduced => R-3-hydroxy-cis-vacc-7-enoyl-acyl-carrier-protein + Nicotinamide-adenine-dinucleotide-phosphate | cytosol | - | NGO2163 or NGO2163 | -
3HAD181a | R-3-hydroxy-cis-vacc-7-enoyl-acyl-carrier-protein => H2O + trans-3-cis-7-vacceoyl-acyl-carrier-protein | cytosol | - | NGO1804 | -
GAPD2 | Glyceraldehyde-3-phosphate + Nicotinamide-adenine-dinucleotide + Phosphate => 3-Phospho-D-glyceroyl-phosphate + H + Nicotinamide-adenine-dinucleotide--reduced | cytosol | - | NGO1931 | -
THFL | ATP + Formate + 5-6-7-8-Tetrahydrofolate => 10-Formyltetrahydrofolate + ADP + Phosphate | cytosol | - | NGO0062 | -
TRDR2 | H + Nicotinamide-adenine-dinucleotide-phosphate--reduced + Oxidized-thioredoxin => Nicotinamide-adenine-dinucleotide-phosphate + Reduced-thioredoxin | cytosol | - | NGO0580 and NGO2124 | -
VPAMT | Pyruvate + L-Valine => 3-Methyl-2-oxobutanoate + L-Alanine | cytosol | - | NGO0082 | -
CYPOX: Cytochrome C Peroxidase | Hydrogen-peroxide + 2 H => 2 H2O | cytosol | - | NGO1769 and NGO0994 | -
GALT3 | glcgnahhlipa + UDPglucose => galglcgnahhlipa + H + UDP | cytosol | - | NGO2072 | -